Lactobacillus salivarius strain JCM 1044 (Tjmoutinho/Lactobacillus): Atrazine degradation
Organism: Ligilactobacillus salivarius
4 reactions and 3 genes.
The model file names no subsystems; reactions are grouped by the subsystem or pathway that their identifiers have in BiGG, VMH, KEGG or MetaCyc, so a group may be only a fragment of its pathway.

reaction | equation | compartment | EC | gene rule | PMID
rxn04779_c: rxn04779 | H2O + H+ + Cyromazine <=> NH3 + N-Cyclopropylammeline | cytosol | 3.5.4.- | 1624__SBML_DOT5SBML_DOT__peg_._91 | -
rxn04780_c: rxn04780 | H2O + H+ + N-Cyclopropylammeline <=> NH3 + N-Cyclopropylammelide | cytosol | 3.5.4.- | 1624__SBML_DOT5SBML_DOT__peg_._91 | -
rxn04781_c: rxn04781 | H2O + H+ + N-Cyclopropylammelide <=> Cyanuric acid + Cyclopropylamine | cytosol | 3.5.4.- | 1624__SBML_DOT5SBML_DOT__peg_._91 | -
rxn03849_c: biuret amidohydrolase | H2O + Biuret <=> NH3 + Allophanate | cytosol | 3.5.1.84 | 1624__SBML_DOT5SBML_DOT__peg_._1522 or 1624__SBML_DOT5SBML_DOT__peg_._1760 | -